Pyruvate metabolism in Alistipes senegalensis
Subsystem of 1288121.0 (lanl/friendlyNets), a genome-scale metabolic model of Alistipes senegalensis. It holds 9 reactions and 9 genes.
The model file names no subsystems; reactions are grouped by the subsystem or pathway that their identifiers have in BiGG, VMH, KEGG or MetaCyc, so a group may be only a fragment of its pathway.

reaction | equation | compartment | EC | gene rule | PMID
rxn00251_c0: phosphate:oxaloacetate carboxy-lyase (adding phosphate;phosphoenolpyruvate-forming) | Phosphate + Oxaloacetate + H+ <-> H2O + CO2 + Phosphoenolpyruvate | cytosol | 4.1.1.31 | UEA86937.1 | -
rxn00162_c0: oxaloacetate carboxy-lyase (pyruvate-forming) | Oxaloacetate + H+ -> CO2 + Pyruvate | cytosol | 1.1.1.38, 1.1.1.40, 4.1.1.112 | UEA88147.1 | -
rxn00500_c0: (R)-Lactate:NAD+ oxidoreductase | NAD + D-Lactate <-> NADH + Pyruvate + H+ | cytosol | 1.1.1.28 | UEA87215.1 | -
rxn00151_c0: ATP:pyruvate,phosphate phosphotransferase | ATP + Phosphate + Pyruvate -> PPi + AMP + Phosphoenolpyruvate + 2 H+ | cytosol | 2.7.9.1 | UEA88106.1 | -
rxn00161_c0: (S)-Malate:NADP+ oxidoreductase(oxaloacetate-decarboxylating) | NADP + L-Malate -> NADPH + CO2 + Pyruvate | cytosol | 1.1.1.40 | UEA86789.1 | -
rxn01274_c0: (R)-S-Lactoylglutathione hydrolase | (R)-S-Lactoylglutathione + H2O -> GSH + H+ + D-Lactate | cytosol | 3.1.2.6 | UEA86015.1 | -
rxn01834_c0: (R)-S-Lactoylglutathione methylglyoxal-lyase (isomerizing) | (R)-S-Lactoylglutathione <-> GSH + 2-Oxopropanal | cytosol | 4.4.1.5 | UEA86322.1 | -
rxn00157_c0: Acetyl-CoA:formate C-acetyltransferase | Acetyl-CoA + Formate -> CoA + Pyruvate | cytosol | 2.3.1.54 | UEA85732.1 or UEA88592.1 | -
rxn00252_c0: diphosphate:oxaloacetate carboxy-lyase (transphosphorylating;phosphoenolpyruvate-forming) | PPi + Oxaloacetate -> Phosphate + CO2 + Phosphoenolpyruvate | cytosol | 4.1.1.38 | - | -

Genes: UEA86937.1, UEA88147.1, UEA87215.1, UEA88106.1, UEA86789.1, UEA86015.1, UEA85732.1, UEA88592.1, UEA86322.1